386894.6 (emmamglass/ProbioticsAndWomensHealth): Terpenoid backbone biosynthesis
Organism: Streptococcus iniae 9117
13 reactions and 12 genes.
The model file names no subsystems; reactions are grouped by the subsystem or pathway that their identifiers have in BiGG, VMH, KEGG or MetaCyc, so a group may be only a fragment of its pathway.
Identifiers like sik:K710_1155 are KEGG genes, often of other species, which seem to stand in for this genome's matching genes.

1. Atp:(R)-5-Phosphomevalonate Phosphotransferase (rxn20592_c), EC 2.7.4.2
   5-phosphomevalonate + ATP + H+ <-> 5-diphosphomevalonate + ADP  (cytosol)
   Genes: sik:K710_1155

2. Atp:(R)-5-Diphosphomevalonate Carboxy-Lyase (Adding Atp; Isopentenyl-Diphosphate-Forming) (rxn00829_c), EC 4.1.1.33
   5-diphosphomevalonate + ATP -> Isopentenyldiphosphate + ADP + Phosphate + CO2  (cytosol)
   Genes: sik:K710_1156

3. Isopentenylpyrophosphate Isomerase (rxn19936_c), EC 5.3.3.2
   Isopentenyldiphosphate <-> DMAPP  (cytosol)
   Genes: sik:K710_1154 or sti:Sthe_2006 or mtab:MTABA_v1c05180

4. (2E,6E)-farnesyl diphosphate synthetase (rxn38135_c), EC 2.5.1.1
   Isopentenyldiphosphate + DMAPP -> PPi + H+ + Geranyldiphosphate  (cytosol)
   Genes: sik:K710_0585

5. (2E,6E)-farnesyl diphosphate synthase (rxn38104_c), EC 2.5.1.10
   Geranyldiphosphate + Isopentenyldiphosphate -> Farnesyldiphosphate + PPi + H+  (cytosol)
   Genes: sik:K710_0585

6. Trans,Trans-Farnesyl-Diphosphate:Isopentenyl-Diphosphate Farnesyltranstransferase (rxn38099_c), EC 2.5.1.29
   Isopentenyldiphosphate + Farnesyldiphosphate -> Geranylgeranyl diphosphate + PPi + H+  (cytosol)
   Genes: sik:K710_0585

7. Heppp Synthase (rxn29019_c), EC 2.5.1.30
   4 Isopentenyldiphosphate + Farnesyldiphosphate -> all-trans-Heptaprenyl diphosphate + 4 PPi + 4 H+  (cytosol)
   Genes: sik:K710_0140

8. Di-Trans,Poly-Cis-Decaprenyl-Diphosphate:Isopentenyl-Diphosphate (rxn32376_c), EC 2.5.1.31
   trans,trans,cis-Geranylgeranyl diphosphate + 7 Isopentenyldiphosphate -> 7 PPi + 7 H+ + Bactoprenyl diphosphate  (cytosol)
   Genes: sik:K710_0300

9. Cdp-Me Kinase (rxn27525_c), EC 2.7.1.148
   4--cytidine5-diphospho-2-C-methyl-D-erythritol + ATP <-> 2-phospho-4--cytidine5-diphospho-2-C-methyl-D-erythritol + ADP + H+  (cytosol)
   Genes: sik:K710_0141

10. (E)-4-hydroxy-3-methylbut-2-en-1-yl diphosphate reductase (rxn26481_c), EC 1.17.1.2
   1-Hydroxy-2-methyl-2-butenyl 4-diphosphate + NADH + H+ -> H2O + NAD + DMAPP  (cytosol)
   Genes: sth:STH1670

11. (E)-4-hydroxy-3-methylbut-2-en-1-yl diphosphate reductase (rxn19956_c), EC 1.17.1.2
   NADPH + H+ + 1-Hydroxy-2-methyl-2-butenyl 4-diphosphate -> H2O + NADP + Isopentenyldiphosphate  (cytosol)
   Genes: sth:STH1670

12. 1-Deoxy-D-xylulose-5-phosphate isomeroreductase (rxn19646_c), EC 1.1.1.267
   2-C-methyl-D-erythritol4-phosphate + NADP <-> 1-deoxy-D-xylulose5-phosphate + NADPH + H+  (cytosol)
   Genes: psim:KR76_10670

13. Hydroxymethylglutaryl-Coa Reductase (rxn37685_c), EC 1.1.1.88
   Mevalonic acid + 2 NAD + CoA <-> 2 NADH + 2 H+ + HMG-CoA  (cytosol)
   Genes: sik:K710_1153

Genes: sik:K710_1155, sik:K710_0141, sik:K710_1154, sti:Sthe_2006, mtab:MTABA_v1c05180, sth:STH1670, sik:K710_0300, sik:K710_0585, sik:K710_1156, psim:KR76_10670, sik:K710_1153, sik:K710_0140